1719.86 (emmamglass/Bacterial_Pathogens_GENRE_Database): Tyrosine metabolism
Organism: Corynebacterium pseudotuberculosis
5 reactions and 5 genes.
The model file names no subsystems; reactions are grouped by the subsystem or pathway that their identifiers have in BiGG, VMH, KEGG or MetaCyc, so a group may be only a fragment of its pathway.
Gene identifiers with a prefix, such as mtv:RVBD_0781, appear to be sequence matches in KEGG and can belong to other species.

reaction | equation | compartment | EC | gene rule | PMID
rxn01494_c: 3,4-Dihydroxy-L-Phenylalanine:Oxygen 4,5-Oxidoreductase (Recyclizing) | L-Dopa + O2 => 4-(L-Alanin-3-yl)-2-hydroxy-cis,cis-muconate 6-semialdehyde + H+ | cytosol | 1.13.11.-, 1.13.11.29 | mtv:RVBD_0781 | -
rxn38318_c: 3,4-Dihydroxyphenylglycolaldehyde Reductase | 3,4-Dihydroxymandelaldehyde + NADH + H+ <=> 3,4-Dihydroxyphenylethyleneglycol + NAD | cytosol | 1.1.1.1 | cpl:Cp3995_1944 or nzo:SAMEA4504057_0298 | -
rxn00801_c: 3-Fumarylpyruvate Fumarylhydrolase | 3-Fumarylpyruvate + H2O => Pyruvate + H+ + Fumarate | cytosol | 3.7.1.-, 3.7.1.20, 3.7.1.5 | cpl:Cp3995_0153 | -
rxn03041_c: 5-Oxopent-3-ene-1,2,5-tricarboxylate carboxy-lyase | 5-Carboxy-2-oxohept-3-enedioate + H+ => 2-Hydroxyhepta-2,4-dienedioate + CO2 | cytosol | 4.1.1.68 | sti:Sthe_2803 | -
rxn02885_c: rxn02885 | 2-Oxohept-3-enedioate <=> 2-Hydroxyhepta-2,4-dienedioate | cytosol | 5.3.2.M1, 5.3.3.- | sti:Sthe_2803 | -